Glycine, serine and threonine metabolism in Helicobacter pylori Aklavik117
Subsystem of Path2Models BMID000000142149, a genome-scale metabolic model of Helicobacter pylori Aklavik117. It holds 15 reactions and 13 genes.
The model assigns no subsystems; reactions are grouped by the KEGG pathway of their KEGG reaction, so a group may be only a fragment of its pathway. Arrows are two-way because the pipeline did not curate directions.

- H(+) + NADH(2-) + 3-phospho-hydroxypyruvate <-> 3-phospho-D-glycerate + NAD(+) in the intracellular. 3-Phospho-D-glycerate:NAD+ 2-oxidoreductase (EC 1.1.1.95), encoded by HPAKL117_04935.
- 3-phospho-D-glycerate <-> 2-phospho-D-glycerate in the intracellular. 2-Phospho-D-glycerate 2,3-phosphomutase (EC 5.4.2.1, 5.4.2.4), encoded by HPAKL117_04660.
- H(+) + NADH(2-) + L-aspartate 4-semialdehyde <-> L-homoserine zwitterion + NAD(+) in the intracellular. L-Homoserine:NAD+ oxidoreductase (EC 1.1.1.3), encoded by HPAKL117_03940.
- H(+) + O-phosphonato-L-homoserine(2-) + ADP <-> ATP + L-homoserine zwitterion in the intracellular. ATP:L-homoserine O-phosphotransferase (EC 2.7.1.39), encoded by HPAKL117_01935.
- H(+) + L-aspartate 4-semialdehyde + NADPH <-> L-homoserine zwitterion + NADP(+) in the intracellular. L-homoserine:NADP+ oxidoreductase (EC 1.1.1.3), encoded by HPAKL117_03940.
- H(+) + 4-phosphonato-L-aspartic acid(2-) + NADPH <-> L-aspartate 4-semialdehyde + NADP(+) + phosphate in the intracellular. L-Aspartate-4-semialdehyde:NADP+ oxidoreductase (phosphorylating) (EC 1.2.1.11), encoded by HPAKL117_05630.
- ATP + L-aspartate(1-) <-> 4-phosphonato-L-aspartic acid(2-) + ADP in the intracellular. ATP:L-aspartate 4-phosphotransferase (EC 2.7.2.4), encoded by HPAKL117_05820.
- H2O + O-phospho-L-serine <-> L-serine + phosphate in the intracellular. O-phospho-L-serine phosphohydrolase (EC 3.1.3.2, 3.1.3.26, 3.1.3.3, 3.1.3.8), encoded by HPAKL117_03090.
- (6R)-5,10-methylenetetrahydrofolate + H2O + glycine <-> L-serine + (6S)-5,6,7,8-tetrahydrofolate in the intracellular. 5,10-Methylenetetrahydrofolate:glycine hydroxymethyltransferase (EC 2.1.2.1), encoded by HPAKL117_00915.
- NH4(+) + pyruvate <-> L-serine in the intracellular. L-serine ammonia-lyase (EC 4.2.1.13, 4.3.1.15, 4.3.1.17, 4.3.1.19), encoded by HPAKL117_00640.
- H(+) + CMP + 3-sn-phosphatidyl-L-serine <-> a CDP-diacylglycerol + L-serine in the intracellular. CDP-diacylglycerol:L-serine 3-phosphatidyltransferase (EC 2.7.8.8), encoded by HPAKL117_01835.
- H2O + D-glyceraldehyde 3-phosphate + L-tryptophan zwitterion <-> L-serine + (1S,2R)-1-C-(indol-3-yl)glycerol 3-phosphate(2-) in the intracellular. L-serine hydro-lyase [adding 1-C-(indol-3-yl)glycerol 3-phosphate; L-tryptophan and glyceraldehyde-3-phosphate-forming] (EC 4.2.1.20), encoded by HPAKL117_06065 or HPAKL117_06070.
- L-serine + glyoxylate <-> glycine + 3-hydroxypyruvate in the intracellular. L-Serine:glyoxylate aminotransferase (EC 2.6.1.45), encoded by HPAKL117_00915.
- NH4(+) + dihydrolipoylprotein + (6R)-5,10-methylenetetrahydrofolate <-> (6S)-5,6,7,8-tetrahydrofolate + S(8)-aminomethyldihydrolipoylprotein in the intracellular. S-aminomethyldihydrolipoylprotein:(6S)-tetrahydrofolate aminomethyltransferase (ammonia-forming) (EC 2.1.2.10), encoded by HPAKL117_00915.
- O-phosphonato-L-homoserine(2-) + H2O <-> L-threonine zwitterion + phosphate in the intracellular. O-phospho-L-homoserine phosphate-lyase (adding water;L-threonine-forming) (EC 4.2.3.1, 4.2.99.2), encoded by HPAKL117_00475.